One subsystem of EMBL GEMs Prevotella buccae ATCC 33574, a genome-scale metabolic model of Prevotella buccae ATCC 33574: 4 reactions and 3 genes.
The model file names no subsystems; reactions are grouped by the subsystem or pathway that their identifiers have in BiGG, VMH, KEGG or MetaCyc, so a group may be only a fragment of its pathway.

reaction | equation | compartment | EC | gene rule | PMID
Malic enzyme (NADP) | L-Malate + NADP+ => CO2 + NADPH + Pyruvate | cytosol | 1.1.1.40 | HMPREF6485_RS09595 [WP_004346217_1] | -
Inorganic diphosphatase | H2O + Diphosphate => H+ + 2 Phosphate | cytosol | 3.6.1.1 | surE [WP_004345514_1] | -
Inorganic triphosphatase | H2O + Inorganic triphosphate => H+ + Phosphate + Diphosphate | cytosol | 3.6.1.25 | surE [WP_004345514_1] | -
Phosphoenolpyruvate carboxykinase | ATP + Oxaloacetate => ADP + CO2 + Phosphoenolpyruvate | cytosol | 4.1.1.49 | pckA [WP_004343265_1] | -

Subsystem: Anaplerotic Reactions